One subsystem of BY (cumbof/muODE), a genome-scale metabolic model of an organism or community that the file does not name: 3 reactions and 1 gene.

reaction | equation | compartment | EC | gene rule | PMID
NADPH:oxidized-thioredoxin oxidoreductase | H+ + NADPH + trdox → NADP + trdrd | cytosol | 1.8.1.9 | CM170637_1_2548 | -
L-cysteine,glutathione:NADP+ oxidoreductase (disulfide-forming) | NADPH + S-Glutathionyl-L-cysteine → GSH + NADP + L-Cysteine | cytosol | 1.8.1.9 | CM170637_1_2548 | -
methaneselenol:NADP+ oxidoreductase | 2 H+ + 2 NADPH + Methylselenic acid → 2 H2O + 2 NADP + Methaneselenol | cytosol | 1.8.1.9 | CM170637_1_2548 | -

Subsystem: thioredoxin pathway